Squalene and cholesterol synthesis in Streptococcus sp. I-P16
Subsystem of AGORA 1.03 Streptococcus sp. I-P16, a genome-scale metabolic model of Streptococcus sp. I-P16. It holds 5 reactions and 5 genes.

1. Hydroxymethylglutaryl CoA synthase (HMGCOAS), EC 2.3.3.10
   Coenzyme A + proton + Hydroxymethylglutaryl-CoA <=> Acetoacetyl-CoA + Acetyl-CoA + Water  (cytosol)
   Genes: 1156433.4.peg.1573

2. Mevalonate Kinase (ATP) Cytosol (MEVK1c)
   ATP + (R)-mevalonate => (R)-5-phosphonatomevalonate(3-) + ADP + proton  (cytosol)
   Genes: 1156433.4.peg.1578

3. Phosphomevalonate Kinase, Cytosol (PMEVKc)
   (R)-5-phosphonatomevalonate(3-) + ATP => (R)-5-Diphosphomevalonate + ADP  (cytosol)
   Genes: 1156433.4.peg.1576

4. Diphosphomevalonate Decarboxylase, Cytosol (DPMVDc)
   (R)-5-Diphosphomevalonate + ATP => ADP + carbon dioxide + Isopentenyl diphosphate + hydrogenphosphate  (cytosol)
   Genes: 1156433.4.peg.1577

5. Isopentenyl-Diphosphate D-Isomerase (IPDDI), EC 5.3.3.2
   Isopentenyl diphosphate <=> Dimethylallyl diphosphate  (cytosol)
   Genes: 1156433.4.peg.1575

Genes: 1156433.4.peg.1577, 1156433.4.peg.1573, 1156433.4.peg.1575, 1156433.4.peg.1578, 1156433.4.peg.1576